# 2-Oxocarboxylic acid metabolism - Schistocerca gregaria (desert locust)
KEGG pathway sgre01210
Organism: Schistocerca gregaria (desert locust) (Eukaryotes > Animals > Insects > other Insecta)
Genes are placed on KEGG's reference pathway by orthology. The organism may not use every step.
Class: Pathway map

2-Oxocarboxylic acids, also called 2-oxo acids and alpha-keto acids, are the most elementary set of metabolites that includes pyruvate (2-oxopropanoate), 2-oxobutanoate, oxaloacetate (2-oxosuccinate) and 2-oxoglutarate. This diagram illustrates the architecture of chain extension and modification reaction modules for 2-oxocarboxylic acids. The chain extension module RM001 is a tricarboxylic pathway where acetyl-CoA derived carbon is used to extend the chain length by one. The chain modification modules RM002 (including RM032) and RM033, together with a reductive amination step (RC00006 or RC00036), generate basic and branched-chain amino acids, respectively. The modification module RM030 is used in the biosynthesis of glucosinolates, a class of plant secondary metabolites, for conversion to oxime followed by addition of thio-glucose moiety. Furthermore, the chain extension from 2-oxoadipate to 2-oxosuberate is followed by coenzyme B biosynthesis in methonogenic archaea.

Citrate cycle, first carbon oxidation, oxaloacetate => 2-oxoglutarate (module M00010, complete in this genome)
1) Oxaloacetate + Acetyl-CoA => Citrate. Citrate + CoA <=> Acetyl-CoA + H2O + Oxaloacetate (R00351, EC 2.3.3.1). Catalysed by citrate synthase: kdn (126295119), 126315349, 126318428.
2) Citrate => Isocitrate. Citrate <=> cis-Aconitate + H2O (R01325, EC 4.2.1.3). Catalysed by aconitate hydratase: 126322585, 126334594, 126334595, 126334596, 126365941. Then: Isocitrate <=> cis-Aconitate + H2O (R01900, EC 4.2.1.3). Catalysed by aconitate hydratase: 126322585, 126334594, 126334595, 126334596, 126365941. Alternatively: Citrate <=> Isocitrate (R01324, EC 4.2.1.3). Catalysed by aconitate hydratase: 126322585, 126334594, 126334595, 126334596, 126365941.
3) Isocitrate => 2-Oxoglutarate. Isocitrate + NADP+ <=> Oxalosuccinate + NADPH + H+ (R01899, EC 1.1.1.42). Catalysed by isocitrate dehydrogenase: 126320762, 126335242, Idh (126335505). Then: Oxalosuccinate <=> 2-Oxoglutarate + CO2 (R00268, EC 1.1.1.42). Catalysed by isocitrate dehydrogenase: 126320762, 126335242, Idh. Alternatively: Isocitrate + NADP+ <=> 2-Oxoglutarate + CO2 + NADPH + H+ (R00267, EC 1.1.1.42). Catalysed by isocitrate dehydrogenase: 126320762, 126335242, Idh. Alternatively: Isocitrate + NAD+ <=> 2-Oxoglutarate + CO2 + NADH + H+ (R00709, EC 1.1.1.41). Catalysed by isocitrate dehydrogenase (NAD+): Idh3a (126281432), Idh3g (126299468), 126304686, Idh3b (126355982).

Further reactions
* 3-Methyl-2-oxobutanoic acid <=> L-Valine. L-Valine + 2-Oxoglutarate <=> 3-Methyl-2-oxobutanoic acid + L-Glutamate (R01214, EC 2.6.1.42). Catalysed by branched-chain amino acid aminotransferase: Bcat (126282519).
* (S)-3-Methyl-2-oxopentanoic acid <=> L-Isoleucine. L-Isoleucine + 2-Oxoglutarate <=> (S)-3-Methyl-2-oxopentanoic acid + L-Glutamate (R02199, EC 2.6.1.42). Catalysed by branched-chain amino acid aminotransferase: Bcat.
* N-Acetylornithine => L-Ornithine. N-Acetylornithine + H2O <=> Acetate + L-Ornithine (R00669, EC 3.5.1.14). Catalysed by aminoacylase: 126278226, 126278227, 126298104.
* 2-Oxoglutarate <=> L-Glutamate. L-Alanine + 2-Oxoglutarate <=> Pyruvate + L-Glutamate (R00258, EC 2.6.1.2). Catalysed by alanine transaminase: 126330815, 126355139, 126356003, 126356367.
* Links 2-Oxoglutarate + L-Phenylalanine and L-Glutamate + Phenylpyruvate. L-Phenylalanine + 2-Oxoglutarate <=> Phenylpyruvate + L-Glutamate (R00694, EC 2.6.1.1). Catalysed by aspartate aminotransferase, cytoplasmic: 126311233, 126354089, 126354736, 126354737, 126354849, 126355781, Got1 (126356262); aspartate aminotransferase, mitochondrial: Got2 (126272037), 126319940.
* Links 2-Oxoglutarate + L-Tyrosine and L-Glutamate + 3-(4-Hydroxyphenyl)pyruvate. L-Tyrosine + 2-Oxoglutarate <=> 3-(4-Hydroxyphenyl)pyruvate + L-Glutamate (R00734, EC 2.6.1.1). Catalysed by aspartate aminotransferase, cytoplasmic: 126311233, 126354089, 126354736, 126354737, 126354849, 126355781, Got1; aspartate aminotransferase, mitochondrial: Got2, 126319940.
* 2-Oxoglutarate => Succinyl-CoA. 2-Oxoglutarate + CoA + NAD+ <=> Succinyl-CoA + CO2 + NADH + H+ (R08549, EC 1.2.1.105). Catalysed by 2-oxoglutarate dehydrogenase E1 component: 126284404, 126284405, 126315271, 126344642; dihydrolipoyl dehydrogenase: 126279031, 126297520, 126316432; 2-oxoglutarate dehydrogenase E2 component (dihydrolipoamide succinyltransferase): 126349195.
* 2-Oxoadipate => Glutaryl-CoA. 2-Oxoadipate + CoA + NAD+ <=> Glutaryl-CoA + CO2 + NADH + H+ (R01933, EC 1.2.1.-). Catalysed by dihydrolipoyl dehydrogenase: 126279031, 126297520, 126316432; 2-oxoglutarate dehydrogenase E2 component (dihydrolipoamide succinyltransferase): 126349195; 2-oxoadipate dehydrogenase E1 component: 126268186.
* Pyruvate => Acetyl-CoA. Pyruvate + CoA + NAD+ <=> Acetyl-CoA + CO2 + NADH + H+ (R00209, EC 1.2.1.104). Catalysed by pyruvate dehydrogenase E1 component subunit alpha: 126316948, 126336481, 126355197; pyruvate dehydrogenase E1 component subunit beta: Pdhb (126297871), 126322405; dihydrolipoyl dehydrogenase: 126279031, 126297520, 126316432; pyruvate dehydrogenase E2 component (dihydrolipoyllysine-residue acetyltransferase): 126315311, muc (126334843).
* 3-Methyl-2-oxobutanoic acid => 2-Methylpropanoyl-CoA. 3-Methyl-2-oxobutanoic acid + CoA + NAD+ <=> 2-Methylpropanoyl-CoA + CO2 + NADH + H+ (R01210, EC 1.2.1.25). Catalysed by 2-oxoisovalerate dehydrogenase E1 component subunit alpha: BckdhA (126305239); 2-oxoisovalerate dehydrogenase E1 component subunit beta: BckdhB (126354482); dihydrolipoyl dehydrogenase: 126279031, 126297520, 126316432; 2-oxoisovalerate dehydrogenase E2 component (dihydrolipoyl transacylase): Dbct (126298754).
* 2-Oxobutanoate <=> (S)-2-Aminobutanoate. (S)-2-Aminobutanoate + 2-Oxoglutarate <=> 2-Oxobutanoate + L-Glutamate (R10991, EC 2.6.1.42). Catalysed by branched-chain amino acid aminotransferase: Bcat.
* 2-Oxobutanoate <=> (S)-2-Aminobutanoate. L-Alanine + 2-Oxobutanoate <=> Pyruvate + (S)-2-Aminobutanoate (R10992, EC 2.6.1.44). Catalysed by alanine-glyoxylate transaminase / (R)-3-amino-2-methylpropionate-pyruvate transaminase: 126354727, 126354731.
* (S)-3-Methyl-2-oxopentanoic acid => (S)-2-Methylbutanoyl-CoA. (S)-3-Methyl-2-oxopentanoic acid + CoA + NAD+ <=> (S)-2-Methylbutanoyl-CoA + CO2 + NADH + H+ (R03171, EC 1.2.1.25). Catalysed by 2-oxoisovalerate dehydrogenase E1 component subunit alpha: BckdhA; 2-oxoisovalerate dehydrogenase E1 component subunit beta: BckdhB; dihydrolipoyl dehydrogenase: 126279031, 126297520, 126316432; 2-oxoisovalerate dehydrogenase E2 component (dihydrolipoyl transacylase): Dbct.
* Oxaloacetate <=> L-Aspartate. L-Aspartate + 2-Oxoglutarate <=> Oxaloacetate + L-Glutamate (R00355, EC 2.6.1.1). Catalysed by aspartate aminotransferase, cytoplasmic: 126311233, 126354089, 126354736, 126354737, 126354849, 126355781, Got1; aspartate aminotransferase, mitochondrial: Got2, 126319940.
* 4-Methyl-2-oxopentanoate <=> L-Leucine. L-Leucine + 2-Oxoglutarate <=> 4-Methyl-2-oxopentanoate + L-Glutamate (R01090, EC 2.6.1.42). Catalysed by branched-chain amino acid aminotransferase: Bcat.
* 4-Methyl-2-oxopentanoate => 3-Methylbutanoyl-CoA. 4-Methyl-2-oxopentanoate + CoA + NAD+ <=> 3-Methylbutanoyl-CoA + CO2 + NADH + H+ (R01651, EC 1.2.1.25). Catalysed by 2-oxoisovalerate dehydrogenase E1 component subunit alpha: BckdhA; 2-oxoisovalerate dehydrogenase E1 component subunit beta: BckdhB; dihydrolipoyl dehydrogenase: 126279031, 126297520, 126316432; 2-oxoisovalerate dehydrogenase E2 component (dihydrolipoyl transacylase): Dbct.
* L-Alanine <=> Pyruvate. L-Alanine + Glyoxylate <=> Pyruvate + Glycine (R00369, EC 2.6.1.44). Catalysed by alanine-glyoxylate transaminase / (R)-3-amino-2-methylpropionate-pyruvate transaminase: 126354727, 126354731; alanine-glyoxylate transaminase / serine-glyoxylate transaminase / serine-pyruvate transaminase: 126353750, 126355828, 126355964.
* Links 2-Oxo-5-methylthiopentanoic acid and Homomethionine. 2-Oxo-5-methylthiopentanoic acid + L-Amino acid <=> Homomethionine + 2-Oxo acid (R08622, EC 2.6.1.-). Catalysed by branched-chain amino acid aminotransferase: Bcat.
* Links 2-Oxo-6-methylthiohexanoic acid and Dihomomethionine. 2-Oxo-6-methylthiohexanoic acid + L-Amino acid <=> Dihomomethionine + 2-Oxo acid (R08626, EC 2.6.1.-). Catalysed by branched-chain amino acid aminotransferase: Bcat.

Modules complete in this genome
* Citrate cycle, first carbon oxidation, oxaloacetate => 2-oxoglutarate (M00010)
* Pyruvate oxidation, pyruvate => acetyl-CoA (M00307)

Related pathways
* Citrate cycle (TCA cycle); Arginine biosynthesis; Alanine, aspartate and glutamate metabolism; Glycine, serine and threonine metabolism; Cysteine and methionine metabolism; Valine, leucine and isoleucine biosynthesis; Lysine degradation; Pyruvate metabolism; Propanoate metabolism
